One subsystem of SRR9206489.asm1 (Gibbons-Lab/2021_microbiome_course_data), a genome-scale metabolic model of an organism or community that the file does not name: 8 reactions and 2 genes.
The model file names no subsystems; reactions are grouped by the subsystem or pathway that their identifiers have in BiGG, VMH, KEGG or MetaCyc, so a group may be only a fragment of its pathway.

- H2O + Nicotinamide adenine dinucleotide - reduced -> (R)-NADHX in the cytosol. NADH hydratase, encoded by k141_105_74 (can also be spontaneous).
- Adenosine 5'-(3-{5-[(2S)-5-carbamoyl-2-hydroxy-3,4-dihydropyridin-1-yl]-5-deoxy-?-D-ribofuranosyl} dihydrogen diphosphate) <-> (R)-NADHX in the cytosol. NADHX epimerase, encoded by k141_86_78.
- H2O + Nicotinamide adenine dinucleotide - reduced -> Adenosine 5'-(3-{5-[(2S)-5-carbamoyl-2-hydroxy-3,4-dihydropyridin-1-yl]-5-deoxy-?-D-ribofuranosyl} dihydrogen diphosphate) in the cytosol. NADH hydratase, encoded by k141_105_74 (can also be spontaneous).
- ADP + Adenosine 5'-(3-{5-[(2S)-5-carbamoyl-2-hydroxy-3,4-dihydropyridin-1-yl]-5-deoxy-?-D-ribofuranosyl} dihydrogen diphosphate) -> AMP + H+ + Nicotinamide adenine dinucleotide - reduced + Phosphate in the cytosol. NADHX dehydratase, encoded by k141_86_78.
- H2O + Nicotinamide adenine dinucleotide phosphate - reduced -> (R)-NADPHX in the cytosol. NADPH hydratase, encoded by k141_105_74 (can also be spontaneous).
- (R)-NADPHX <-> (S)-NADPHX in the cytosol. NADPHX epimerase, encoded by k141_86_78.
- ADP + (S)-NADPHX -> AMP + H+ + Nicotinamide adenine dinucleotide phosphate - reduced + Phosphate in the cytosol. NADPHX dehydratase, encoded by k141_86_78.
- H2O + Nicotinamide adenine dinucleotide phosphate - reduced -> (S)-NADPHX in the cytosol. NADPH hydratase, encoded by k141_105_74 (can also be spontaneous).

Subsystem: Metabolite Repair